868129.3 (emmamglass/ProbioticsAndWomensHealth): Glutathione metabolism
Organism: Prevotella bivia DSM 20514
4 reactions and 8 genes.
The model file names no subsystems; reactions are grouped by the subsystem or pathway that their identifiers have in BiGG, VMH, KEGG or MetaCyc, so a group may be only a fragment of its pathway.
Identifiers like pje:CRM71_05835 are KEGG genes, often of other species, which seem to stand in for this genome's matching genes.

1. Cytosol Aminopeptidase (rxn31689_c), EC 3.4.11.1, 3.4.11.2, 3.4.11.23
   R-S-Cysteinylglycine + H2O <=> R-S-Alanine + Glycine  (cytosol)
   Genes: pje:CRM71_05835 or tmai:FVE67_01885 or lez:GLE_1405 or pfus:ADJ77_09325

2. L-cysteinylglycine dipeptidase (rxn32991_c), EC 3.4.11.1, 3.4.11.2, 3.4.11.23
   Cys-Gly + H2O <=> Glycine + L-Cysteine  (cytosol)
   Genes: pje:CRM71_05835 or tmai:FVE67_01885 or lez:GLE_1405 or pfus:ADJ77_09325

3. GLUTATHIONE PEROXIDASE 6 (rxn33349_c), EC 1.11.1.9
   H2O2 + 2 GSH => 2 H2O + Oxidized glutathione  (cytosol)
   Genes: pfus:ADJ77_06130 or pdn:HMPREF9137_0089 or pdt:Prede_0766

4. Isocitrate Dehydrogenase (Nadp+) (rxn33806_c), EC 1.1.1.42
   NADP + Isocitrate => NADPH + CO2 + 2-Oxoglutarate  (cytosol)
   Genes: pdt:Prede_1103

Genes: pje:CRM71_05835, tmai:FVE67_01885, lez:GLE_1405, pfus:ADJ77_09325, pfus:ADJ77_06130, pdn:HMPREF9137_0089, pdt:Prede_0766, pdt:Prede_1103